One subsystem of Lactobacillus_coryniformis_subsp_coryniformis_CECT_5711 (opencobra/cobratoolbox), a genome-scale metabolic model of Loigolactobacillus coryniformis: 34 reactions and 48 genes.

1. 6-phospho-beta-glucosidase, EC 3.2.1.86
   H2O + Salicin 6-phosphate => 2-(Hydroxymethyl)phenol + D-Glucose 6-phosphate  (cytosol)
   Genes: g.25201.CDS.677 or g.25201.CDS.2642 or g.25201.CDS.2195

2. alpha-D-Glucose 6-phosphate ketol-isomerase, EC 5.1.3.15, 5.3.1.9
   D-Glucose 6-phosphate <=> beta-D-glucose 6-phosphate  (cytosol)
   Genes: g.25201.CDS.523 or g.25201.CDS.1727

3. beta-D-Glucose 6-phosphate ketol-isomerase, EC 5.3.1.9
   beta-D-glucose 6-phosphate <=> D-Fructose 6-phosphate  (cytosol)
   Genes: g.25201.CDS.523 or g.25201.CDS.1727

4. phosphofructokinase, EC 2.7.1.11
   ATP + D-Fructose 6-phosphate => H+ + ADP + D-Fructose 1,6-bisphosphate  (cytosol)
   Genes: g.25201.CDS.1140 or (g.25201.CDS.2316 or g.25201.CDS.1643)

5. fructose-bisphosphate aldolase, EC 4.1.2.13
   D-Fructose 1,6-bisphosphate <=> Glyceraldehyde 3-phosphate + Dihydroxyacetone phosphate  (cytosol)
   Genes: g.25201.CDS.2163

6. triose-phosphate isomerase, EC 5.3.1.1
   Dihydroxyacetone phosphate <=> Glyceraldehyde 3-phosphate  (cytosol)
   Genes: g.25201.CDS.2008

7. glyceraldehyde-3-phosphate dehydrogenase, EC 1.2.1.12, 1.2.1.59
   NAD+ + phosphate + Glyceraldehyde 3-phosphate <=> H+ + NADH + 3-Phospho-D-glyceroyl phosphate  (cytosol)
   Genes: g.25201.CDS.2697

8. acylphosphatase, EC 3.6.1.7
   H2O + 3-Phospho-D-glyceroyl phosphate => H+ + phosphate + 3-Phospho-D-glycerate  (cytosol)
   Genes: g.25201.CDS.2314

9. phosphoglycerate kinase, EC 2.7.2.3
   ATP + 3-Phospho-D-glycerate <=> ADP + 3-Phospho-D-glyceroyl phosphate  (cytosol)
   Genes: g.25201.CDS.2600

10. Diphosphoglyceromutase, EC 5.4.2.4
   3-Phospho-D-glyceroyl phosphate <=> H+ + 2,3-bisphosphonato-D-glycerate(5-)  (cytosol)
   Genes: g.25201.CDS.1630

11. D-Glyceraldehyde-3-phosphate:NADP+ oxidoreductase(phosphorylating)
   NADP+ + phosphate + Glyceraldehyde 3-phosphate <=> H+ + NADPH + 3-Phospho-D-glyceroyl phosphate  (cytosol)
   Genes: g.25201.CDS.977 or g.25201.CDS.2531

12. phosphoglycerate mutase, EC 5.4.2.1, 5.4.2.11, 5.4.2.12
   D-Glycerate 2-phosphate <=> 3-Phospho-D-glycerate  (cytosol)
   Genes: g.25201.CDS.1747 or g.25201.CDS.978 or g.25201.CDS.2760

13. fructose-bisphosphatase, EC 3.1.3.11
   H2O + D-Fructose 1,6-bisphosphate => phosphate + D-Fructose 6-phosphate  (cytosol)
   Genes: g.25201.CDS.347 or g.25201.CDS.1228

14. glucose-6-phosphate isomerase, EC 5.3.1.9
   D-Glucose 6-phosphate <=> D-Fructose 6-phosphate  (cytosol)
   Genes: g.25201.CDS.1727 or g.25201.CDS.523

15. phosphoglucomutase
   beta D-Glucose 1-phosphate <=> beta-D-glucose 6-phosphate  (cytosol)
   Genes: (g.25201.CDS.20 or g.25201.CDS.1964) or (g.25201.CDS.1964 or g.25201.CDS.20)

16. phosphoglucomutase, EC 5.4.2.2, 5.4.2.5, 5.4.2.8
   D-Glucose 1-phosphate <=> D-Glucose 6-phosphate  (cytosol)
   Genes: g.25201.CDS.1964 or g.25201.CDS.20

17. Salicin 6 phosphate glucohydrolase
   H2O + Salicin 6-phosphate => 2-(Hydroxymethyl)phenol + beta-D-glucose 6-phosphate  (cytosol)
   Genes: (g.25201.CDS.2195 or g.25201.CDS.677 or g.25201.CDS.2642) or (g.25201.CDS.2642 or g.25201.CDS.677 or g.25201.CDS.2195)

18. Arbutin 6-phosphate glucohydrolase, EC 3.2.1.86
   H2O + Arbutin 6-phosphate => D-Glucose 6-phosphate + Hydroquinone  (cytosol)
   Genes: g.25201.CDS.2642 or g.25201.CDS.677 or g.25201.CDS.2195

19. Arbutin 6-phosphate glucohydrolase
   H2O + Arbutin 6-phosphate => beta-D-glucose 6-phosphate + Hydroquinone  (cytosol)
   Genes: (g.25201.CDS.677 or g.25201.CDS.2642 or g.25201.CDS.2195) or (g.25201.CDS.2195 or g.25201.CDS.2642 or g.25201.CDS.677)

20. alcohol dehydrogenase (ethanol), EC 1.1.1.1, 1.1.1.71
   NAD+ + ethanol <=> H+ + NADH + acetaldehyde  (cytosol)
   Genes: (g.25201.CDS.1895 or g.25201.CDS.1185 or g.25201.CDS.67 or g.25201.CDS.1462 or g.25201.CDS.2043 or g.25201.CDS.2814) or (g.25201.CDS.1462 or g.25201.CDS.2043 or g.25201.CDS.2814 or g.25201.CDS.1895 or g.25201.CDS.1185 or g.25201.CDS.67)

21. 6-phospho-beta-glucosidase
   H2O + 6-Phospho-beta-D-glucosyl-(1,4)-D-glucose => D-Glucose 6-phosphate + D-glucose  (cytosol)
   Genes: (g.25201.CDS.2195 or g.25201.CDS.2642 or g.25201.CDS.677) or (g.25201.CDS.677 or g.25201.CDS.2642 or g.25201.CDS.2195)

22. aldose 1-epimerase (glucose), reversible
   beta D-glucose <=> D-glucose  (cytosol)
   Genes: g.25201.CDS.2488

23. hexokinase (D-glucose:ATP), EC 2.7.1.1, 2.7.1.2
   ATP + D-glucose => H+ + D-Glucose 6-phosphate + ADP  (cytosol)
   Genes: g.25201.CDS.580

24. enolase, EC 4.2.1.11
   D-Glycerate 2-phosphate <=> H2O + Phosphoenolpyruvate  (cytosol)
   Genes: g.25201.CDS.422 or g.25201.CDS.186

25. pyruvate kinase, EC 2.7.1.40
   H+ + Phosphoenolpyruvate + ADP => ATP + pyruvate  (cytosol)
   Genes: g.25201.CDS.1936

26. L-lactate dehydrogenase, EC 1.1.1.27
   NAD+ + (S)-lactate <=> H+ + NADH + pyruvate  (cytosol)
   Genes: (g.25201.CDS.2346 or g.25201.CDS.2286 or g.25201.CDS.2593 or g.25201.CDS.2237) or (g.25201.CDS.2286 or g.25201.CDS.2237 or g.25201.CDS.2593 or g.25201.CDS.2346)

27. Pyruvate,phosphate dikinase., EC 2.7.9.1
   phosphate + ATP + pyruvate => H+ + AMP + Diphosphate + Phosphoenolpyruvate  (cytosol)
   Genes: g.25201.CDS.1103

28. phosphoenolpyruvate synthase, EC 2.7.9.2
   H2O + ATP + pyruvate => 2 H+ + phosphate + AMP + Phosphoenolpyruvate  (cytosol)
   Genes: g.25201.CDS.2326

29. fructose-1-phosphate kinase, EC 2.7.1.56
   ATP + D-Fructose 1-phosphate => H+ + ADP + D-Fructose 1,6-bisphosphate  (cytosol)
   Genes: ((g.25201.CDS.2053 or g.25201.CDS.2047) and (g.25201.CDS.2047 or g.25201.CDS.2053)) or (g.25201.CDS.1514 or g.25201.CDS.2275)

30. glucose-1-phosphate adenylyltransferase, EC 2.7.7.27
   H+ + ATP + D-Glucose 1-phosphate => Diphosphate + ADP alpha-D-glucoside(2-)  (cytosol)
   Genes: g.25201.CDS.1777 and unknown gene

31. ATPD-glucose 6-phosphotransferase
   ATP + beta D-glucose => H+ + beta-D-glucose 6-phosphate + ADP  (cytosol)
   Genes: g.25201.CDS.580

32. pyruvate dehydrogenase (dihydrolipoamide dehydrogenase)
   NAD+ + dihydrolipoamide => H+ + NADH + lipoamide  (cytosol)
   Genes: g.25201.CDS.1982 or g.25201.CDS.2724

33. Phosphoenolpyruvate carboxykinase (GTP)
   GTP + Oxaloacetate => CO2 + Phosphoenolpyruvate + GDP  (cytosol)
   Genes: g.25201.CDS.926

34. Phosphofructokinase, EC 2.7.1.11, 2.7.1.144, 2.7.1.56
   ATP + D-Tagatose 6-phosphate => H+ + ADP + D-Tagatose 1,6-biphosphate  (cytosol)
   Genes: ((g.25201.CDS.2053 or g.25201.CDS.2047) and (g.25201.CDS.2053 or g.25201.CDS.2047)) or g.25201.CDS.1140 or (g.25201.CDS.2316 or g.25201.CDS.1643) or (g.25201.CDS.1514 or g.25201.CDS.2275)

Genes: g.25201.CDS.677, g.25201.CDS.2642, g.25201.CDS.2195, g.25201.CDS.2314, g.25201.CDS.1895, g.25201.CDS.1185, g.25201.CDS.67, g.25201.CDS.1462, g.25201.CDS.2043, g.25201.CDS.2814, g.25201.CDS.1630, g.25201.CDS.422, g.25201.CDS.186, g.25201.CDS.2163, g.25201.CDS.347, g.25201.CDS.1228, g.25201.CDS.2053, g.25201.CDS.2047, g.25201.CDS.1514, g.25201.CDS.2275, g.25201.CDS.523, g.25201.CDS.1727, g.25201.CDS.2488, g.25201.CDS.2697, g.25201.CDS.977, g.25201.CDS.2531, g.25201.CDS.1777, g.25201.CDS.580, g.25201.CDS.2346, g.25201.CDS.2286, g.25201.CDS.2593, g.25201.CDS.2237, g.25201.CDS.1982, g.25201.CDS.2724, g.25201.CDS.926, g.25201.CDS.1140, g.25201.CDS.2316, g.25201.CDS.1643, g.25201.CDS.2600, g.25201.CDS.1747, g.25201.CDS.978, g.25201.CDS.2760, g.25201.CDS.1964, g.25201.CDS.20, g.25201.CDS.1103, g.25201.CDS.2326, g.25201.CDS.1936, g.25201.CDS.2008

Subsystem: Glycolysis/gluconeogenesis